Cationic antimicrobial peptide (CAMP) resistance - Bacillus velezensis TrigoCor1448
KEGG pathway bamt01503
Organism: Bacillus velezensis TrigoCor1448 (Prokaryotes > Bacteria > Bacilli > Bacillus)
The steps and any description are KEGG's general ones. This genome's genes are matched to them by orthology.
Class: Human Diseases > Drug resistance: antimicrobial

Interactions and regulation (reference wiring, genes placed by orthology)
AJ82_20170 [dltD] binds AJ82_20160 [dltB].
AJ82_20165 [dltC] binds D-Alanine.

Genes
AJ82_00895: N-acetylmuramoyl-L-alanine amidase [K01448; EC 3.5.1.28]
AJ82_09785: N-acetylmuramoyl-L-alanine amidase [K01448; EC 3.5.1.28]
AJ82_12720: hypothetical protein [K01448; EC 3.5.1.28]
AJ82_13955: N-acetylmuramoyl-L-alanine amidase [K01448; EC 3.5.1.28]
AJ82_18500: N-acetylmuramoyl-L-alanine amidase [K01448; EC 3.5.1.28]
AJ82_07940: L,D-transpeptidase [K19236]
AJ82_12605: L,D-transpeptidase [K19236]
AJ82_07305: serine protease [K04771; EC 3.4.21.107]
AJ82_17035: serine protease [K04771; EC 3.4.21.107]
AJ82_20155: alanine-phosphoribitol ligase [K03367; EC 6.1.1.13]
AJ82_20160: alanine transporter [K03739]
AJ82_20165: alanine-phosphoribitol ligase [K14188; EC 6.1.1.13]
AJ82_20170: alanine transporter [K03740]
AJ82_04760: phosphatidylglycerol lysyltransferase [K14205; EC 2.3.2.3]
